One subsystem of EMBL GEMs Acutalibacter muris KB18, a genome-scale metabolic model of Acutalibacter muris KB18: 78 reactions and 74 genes.
The model file names no subsystems; reactions are grouped by the subsystem or pathway that their identifiers have in BiGG, VMH, KEGG or MetaCyc, so a group may be only a fragment of its pathway.

reaction | equation | compartment | EC | gene rule | PMID
5-dehydro-D-gluconate reductase | 5-Dehydro-D-gluconate + H+ + Nicotinamide adenine dinucleotide phosphate - reduced <=> D-Gluconate + Nicotinamide adenine dinucleotide phosphate | cytosol | 1.1.1.69 | WP_066536314.1 | -
Arabinose-5-phosphate isomerase | D-Ribulose 5-phosphate <=> D-Arabinose 5-phosphate | cytosol | 5.3.1.13 | - | -
Alcohol dehydrogenase (glycerol) | D-Glyceraldehyde + H+ + Nicotinamide adenine dinucleotide - reduced <=> Glycerol + Nicotinamide adenine dinucleotide | cytosol | 1.1.1.72 | - | -
Glycerol kinase | ATP + Glycerol => ADP + Glycerol 3-phosphate + H+ | cytosol | 2.7.1.30 | WP_066539779.1 or WP_066541667.1 | -
Glycerol-3-phosphate dehydrogenase (NADP) | Glycerol 3-phosphate + Nicotinamide adenine dinucleotide phosphate <=> Dihydroxyacetone phosphate + H+ + Nicotinamide adenine dinucleotide phosphate - reduced | cytosol | 1.1.1.94 | WP_066538563.1 | -
L-fuculose 1-phosphate aldolase | L-Fuculose 1-phosphate <=> Dihydroxyacetone phosphate + L-Lactaldehyde | cytosol | 4.1.2.17 | WP_066535034.1 | -
Rhamnulose-1-phosphate aldolase | L-Rhamnulose 1-phosphate <=> Dihydroxyacetone phosphate + L-Lactaldehyde | cytosol | 4.1.2.19 | WP_066538142.1 | -
Tagatose-bisphosphate aldolase | D-Tagatose 1,6-biphosphate <=> Dihydroxyacetone phosphate + Glyceraldehyde 3-phosphate | cytosol | 4.1.2.40 | - | -
Lacaldehyde reductase (S-propane-1,2-diol forming) | H+ + L-Lactaldehyde + Nicotinamide adenine dinucleotide - reduced <=> (S)-Propane-1,2-diol + Nicotinamide adenine dinucleotide | cytosol | 1.1.1.77 | WP_066533849.1 or WP_084384380.1 | -
Propanediol dehydratase | (S)-Propane-1,2-diol => H2O + Propanal | cytosol | 4.2.1.28 | - | -
Alcohol dehydrogenase (butanol) | Nicotinamide adenine dinucleotide + Butanol <=> Butanal + H+ + Nicotinamide adenine dinucleotide - reduced | cytosol | 1.1.1, 1.1.1.- | WP_066535059.1 | -
N-acetyl-D-mannosamine kinase | N-Acetyl-D-mannosamine + ATP => N-Acetyl-D-mannosamine 6-phosphate + ADP + H+ | cytosol | 2.7.1.60 | WP_066541416.1 | -
N-acetylmannosamine 6-phosphate epimerase | N-Acetyl-D-mannosamine 6-phosphate <=> N-Acetyl-D-glucosamine 6-phosphate | cytosol | 5.1.3.9 | - | -
N-acetylglucosamine-6-phosphate deacetylase | N-Acetyl-D-glucosamine 6-phosphate + H2O => Acetate + D-Glucosamine 6-phosphate | cytosol | 3.5.1.25 | WP_066536383.1 | -
Glucosamine-6-phosphate deaminase | D-Glucosamine 6-phosphate + H2O => D-Fructose 6-phosphate + Ammonium | cytosol | 3.5.99.6 | WP_066535442.1 | -
Mannose-6-phosphate isomerase | D-Mannose 6-phosphate <=> D-Fructose 6-phosphate | cytosol | 5.3.1.8 | WP_066536358.1 or WP_066538754.1 or WP_084384173.1 | -
L-fucose isomerase | D Arabinose <=> D-Ribulose | cytosol | 5.3.1.3 | WP_066534153.1 or WP_084384241.1 | -
L-arabinose isomerase | L-Arabinose <=> L-Ribulose | cytosol | 5.3.1.4 | - | -
L-ribulokinase (L-ribulose) | ATP + L-Ribulose => ADP + H+ + L-Ribulose 5-phosphate | cytosol | 2.7.1.16 | WP_066536442.1 | -
L-ribulose-phosphate 4-epimerase | L-Ribulose 5-phosphate <=> D-Xylulose 5-phosphate | cytosol | 5.1.3.4 | WP_066537261.1 | -
3,5-cyclic-nucleotide phosphodiesterase | H2O + Cyclic diguanosine monophosphate => H+ + 5-Phosphoguanylyl(3->5)guanosine | cytosol | - | WP_066535590.1 or WP_066537915.1 or WP_066539743.1 or WP_066540476.1 | -
L-fucose isomerase | L-Fucose <=> L-fuculose | cytosol | 5.3.1.3 | WP_084384241.1 | -
L-fuculokinase | ATP + L-fuculose => ADP + L-Fuculose 1-phosphate + H+ | cytosol | 2.7.1.51 | - | -
Beta-fructofuranosidase | H2O + Sucrose 6-phosphate => D-Fructose + D-Glucose 6-phosphate | cytosol | 3.2.1.26 | WP_066534675.1 | -
Hexokinase (D-fructose:ATP) | ATP + D-Fructose => ADP + D-Fructose 6-phosphate + H+ | cytosol | 2.7.1.4 | WP_066536891.1 | -
Phosphoglucomutase | D-Glucose 1-phosphate <=> D-Glucose 6-phosphate | cytosol | 5.4.2.5 | WP_066535251.1 or WP_066538107.1 | -
Fructose-1-phosphate kinase | ATP + D-Fructose 1-phosphate => ADP + D-Fructose 1,6-bisphosphate + H+ | cytosol | 2.7.1.56 | WP_066537892.1 | -
A-galactosidase (melibiose) | H2O + Melibiose => D-Galactose + D-Glucose | cytosol | 3.2.1.22 | WP_066536924.1 or WP_066540260.1 or WP_066541917.1 | -
Galactokinase | ATP + D-Galactose <=> ADP + Alpha-D-Galactose 1-phosphate + H+ | cytosol | 2.7.1.6 | WP_066540653.1 | -
Galactitol-1-phosphate dehydrogenase | Galactitol 1-phosphate + Nicotinamide adenine dinucleotide <=> H+ + Nicotinamide adenine dinucleotide - reduced + D-Tagatose 6-phosphate | cytosol | 1.1.1.251, 1.1.1. | WP_066536561.1 | -
Phosphofructokinase | ATP + D-Tagatose 6-phosphate => ADP + H+ + D-Tagatose 1,6-biphosphate | cytosol | 2.7.1.56 | WP_066541423.1 | -
Glucuronate isomerase (D-glucuronate) | D-Glucuronate <=> D-Fructuronate | cytosol | 5.3.1.12 | WP_066536139.1 | -
Mannonate oxidoreductase | D-Mannonate + Nicotinamide adenine dinucleotide <=> D-Fructuronate + H+ + Nicotinamide adenine dinucleotide - reduced | cytosol | 1.1.1.57 | - | -
Glucuronate isomerase (D-galacturonate) | D-Galacturonate <=> D-Tagaturonate | cytosol | 5.3.1.12 | WP_066536139.1 | -
Hexokinase (D-mannose:ATP) | ATP + D-Mannose => ADP + H+ + D-Mannose 6-phosphate | cytosol | 2.7.1.7 | - | -
Phosphomannomutase | D-Mannose 1-phosphate <=> D-Mannose 6-phosphate | cytosol | 5.4.2.8 | WP_066537133.1 or WP_084384173.1 | -
Hydroxypyruvate reductase (NADH) | H+ + Hydroxypyruvate + Nicotinamide adenine dinucleotide - reduced => (R)-Glycerate + Nicotinamide adenine dinucleotide | cytosol | 1.1.1.81 | WP_066533619.1 or WP_066533620.1 | -
Tartronate semialdehyde reductase | 2-Hydroxy-3-oxopropanoate + H+ + Nicotinamide adenine dinucleotide - reduced <=> (R)-Glycerate + Nicotinamide adenine dinucleotide | cytosol | 1.1.1.60 | WP_066533664.1 | -
Ketoinositol reductase | Myo-Inositol + Nicotinamide adenine dinucleotide phosphate <=> H+ + Nicotinamide adenine dinucleotide phosphate - reduced + 2-Inosose | cytosol | - | WP_066541041.1 | -
B-galactosidase | H2O + Lactose => D-Galactose + D-Glucose | cytosol | 3.2.1.23 | WP_066533429.1 or WP_066536072.1 or WP_066538717.1 | -
Methylisocitrate lyase | Methylisocitrate <=> Pyruvate + Succinate | cytosol | 4.1.3.30 | - | -
D-mannonate hydrolyase | D-Mannonate => 2-Dehydro-3-deoxy-D-gluconate + H2O | cytosol | 4.2.1.8 | WP_066536140.1 | -
2-dehydro-3-deoxygluconokinase | 2-Dehydro-3-deoxy-D-gluconate + ATP => 2-Dehydro-3-deoxy-D-gluconate 6-phosphate + ADP + H+ | cytosol | 2.7.1.45 | WP_066536360.1 | -
2-Oxobutanoate formate lyase | 2-Oxobutanoate + Coenzyme A => Formate + Propanoyl-CoA | cytosol | 2.3.1.54 | WP_066534952.1 and WP_084384156.1 | -
2-methylcitrate synthase | H2O + Oxaloacetate + Propanoyl-CoA => 2-Methylcitrate + Coenzyme A + H+ | cytosol | 2.3.3.5 | WP_066539567.1 | -
Pyruvate synthase | 2-Oxobutanoate + Coenzyme A + Ferredoxin (oxidized form 4:2) <=> CO2 + H+ + Propanoyl-CoA + Ferredoxin (reduced form 4:2) | cytosol | - | WP_066534110.1 and WP_066534112.1 and WP_066534114.1 and WP_066541590.1 | -
4-methyl-2-oxopentaoate dehydrogenase (ferredoxin) | 4-Methyl-2-oxopentanoate + Coenzyme A + Ferredoxin (oxidized form 4:2) <=> CO2 + H+ + Isovaleryl-CoA + Ferredoxin (reduced form 4:2) | cytosol | - | WP_066534110.1 and WP_066534112.1 and WP_066534114.1 and WP_066541590.1 | -
3-methyl-2-oxobutanoate dehydrogenase (ferredoxin) | 3-Methyl-2-oxobutanoate + Coenzyme A + Ferredoxin (oxidized form 4:2) <=> CO2 + H+ + Isobutyryl-CoA + Ferredoxin (reduced form 4:2) | cytosol | - | WP_066534110.1 and WP_066534112.1 and WP_066534114.1 and WP_066541590.1 | -
3-methyl-2-oxopentanoate dehydrogenase (ferredoxin) | (S)-3-Methyl-2-oxopentanoate + Coenzyme A + Ferredoxin (oxidized form 4:2) <=> CO2 + H+ + 2-Methylbutanoyl-CoA + Ferredoxin (reduced form 4:2) | cytosol | - | WP_066534110.1 and WP_066534112.1 and WP_066534114.1 and WP_066541590.1 | -
Phosphate acetyltransferase | Phosphate + Propanoyl-CoA => Coenzyme A + Propanoyl phosphate | cytosol | 2.3.1.8 | - | -
Propionate kinase | ADP + Propanoyl phosphate <=> ATP + Propionate (n-C3:0) | cytosol | 2.7.2.15 | WP_066535971.1 | -
Phenylacetate-CoA ligase | ATP + Coenzyme A + Phenylacetic acid => AMP + Phenylacetyl-CoA + Diphosphate | cytosol | 6.2.1.30 | WP_066535384.1 | -
Phosphoglycolate phosphatase | 2-Phosphoglycolate + H2O => Glycolate + Phosphate | cytosol | 3.1.3.18 | WP_066536447.1 or WP_066537645.1 or WP_066537872.1 or WP_066541179.1 or WP_084384575.1 | -
Glycolate oxidase | 2-Demethylmenaquinone 8 + Glycolate => 2-Demethylmenaquinol 8 + Glyoxylate | cytosol | - | - | -
Phosphopentomutase | Alpha-D-Ribose 1-phosphate <=> Alpha-D-Ribose 5-phosphate | cytosol | 5.4.2, 5.4.2.2, 5.4.2.7 | WP_066540263.1 | -
Phosphopentomutase 2 (deoxyribose) | 2-Deoxy-D-ribose 1-phosphate <=> 2-Deoxy-D-ribose 5-phosphate | cytosol | 5.4.2.7 | WP_066540263.1 | -
Deoxyribose-phosphate aldolase | 2-Deoxy-D-ribose 5-phosphate => Acetaldehyde + Glyceraldehyde 3-phosphate | cytosol | 4.1.2.4 | WP_066533562.1 | -
Ribokinase | ATP + D-Ribose => ADP + H+ + Alpha-D-Ribose 5-phosphate | cytosol | 2.7.1.15 | WP_066533488.1 | -
L-rhamnose isomerase | L-Rhamnose <=> L-Rhamnulose | cytosol | 5.3.1.14 | - | -
Rhamnulokinase | ATP + L-Rhamnulose => ADP + H+ + L-Rhamnulose 1-phosphate | cytosol | 2.7.1.5 | WP_066538148.1 | -
Sucrose hydrolyzing enzyme | H2O + Sucrose => D-Fructose + D-Glucose | cytosol | 3.2.1.48 | WP_066534675.1 or WP_066536888.1 | -
UDPglucose 4-epimerase | UDPglucose <=> UDPgalactose | cytosol | 5.1.3.2 | WP_066533916.1 or WP_066538120.1 or WP_066541428.1 | -
Xylose isomerase | D-Xylose <=> D-Xylulose | cytosol | 5.3.1.5 | - | -
Xylulokinase | ATP + D-Xylulose => ADP + H+ + D-Xylulose 5-phosphate | cytosol | 2.7.1.17 | WP_066534667.1 or WP_066537120.1 | -
L-xylulokinase | ATP + L-Xylulose => ADP + H+ + L-Xylulose 5-phosphate | cytosol | 2.7.1.53 | - | -
L-xylulose 5-phosphate 3-epimerase | L-Xylulose 5-phosphate => L-Ribulose 5-phosphate | cytosol | 5.1.3.22 | WP_066534957.1 or WP_066537261.1 or WP_066539576.1 | -
Amylomaltase (maltotriose) | Maltose + Maltotriose => D-Glucose + Maltotetraose | cytosol | 2.4.1.25 | WP_066541687.1 | -
Amylomaltase (maltotetraose) | Maltose + Maltotetraose => D-Glucose + Maltopentaose | cytosol | 2.4.1.25 | WP_066541687.1 | -
Amylomaltase (maltopentaose) | Maltose + Maltopentaose => D-Glucose + Maltohexaose | cytosol | 2.4.1.25 | WP_066541687.1 | -
Amylomaltase (maltohexaose) | Maltose + Maltohexaose => D-Glucose + Maltoheptaose | cytosol | 2.4.1.25 | WP_066541687.1 | -
Maltodextrin glucosidase (maltoheptaose) | H2O + Maltoheptaose => D-Glucose + Maltohexaose | cytosol | 3.2.1.20 | WP_066541917.1 | -
Maltodextrin glucosidase (maltohexaose) | H2O + Maltohexaose => D-Glucose + Maltopentaose | cytosol | 3.2.1.20 | WP_066541917.1 | -
Maltodextrin glucosidase (maltopentaose) | H2O + Maltopentaose => D-Glucose + Maltotetraose | cytosol | 3.2.1.74 | WP_066541917.1 | -
Maltodextrin glucosidase (maltotetraose) | H2O + Maltotetraose => D-Glucose + Maltotriose | cytosol | - | WP_066538173.1 or WP_066541917.1 | -
Maltodextrin glucosidase (maltotriose) | H2O + Maltotriose => D-Glucose + Maltose | cytosol | 3.2.1.20 | WP_066538173.1 or WP_066541917.1 | -
Maltodextrin phosphorylase (maltopentaose) | Maltopentaose + Phosphate <=> D-Glucose 1-phosphate + Maltotetraose | cytosol | 2.4.1.1 | WP_066539320.1 | -
Maltodextrin phosphorylase (maltohexaose) | Maltohexaose + Phosphate <=> D-Glucose 1-phosphate + Maltopentaose | cytosol | 2.4.1.1 | WP_066539320.1 | -
Maltodextrin phosphorylase (maltoheptaose) | Maltoheptaose + Phosphate <=> D-Glucose 1-phosphate + Maltohexaose | cytosol | 2.4.1.1 | WP_066539320.1 | -

Genes: WP_066536314.1, WP_066536383.1, WP_066535059.1, WP_066541687.1, WP_066541416.1, WP_066534153.1, WP_084384241.1, WP_066535590.1, WP_066537915.1, WP_066539743.1, WP_066540476.1, WP_066536360.1, WP_066533562.1, WP_066535034.1, WP_066534675.1, WP_066537892.1, WP_066538563.1, WP_066535442.1, WP_066540653.1, WP_066536924.1, WP_066540260.1, WP_066541917.1, WP_066536561.1, WP_066539779.1, WP_066541667.1, WP_066536139.1, WP_066536891.1, WP_066533619.1, WP_066533620.1, WP_066541041.1, WP_066533429.1, WP_066536072.1, WP_066538717.1, WP_066533849.1, WP_084384380.1, WP_066536358.1, WP_066538754.1, WP_084384173.1, WP_066539567.1, WP_066538173.1, WP_066539320.1, WP_066536140.1, WP_066534952.1, WP_084384156.1, WP_066535384.1, WP_066541423.1, WP_066536447.1, WP_066537645.1, WP_066537872.1, WP_066541179.1, WP_084384575.1, WP_066535251.1, WP_066538107.1, WP_066537133.1, WP_066534110.1, WP_066534112.1, WP_066534114.1, WP_066541590.1, WP_066535971.1, WP_066540263.1, WP_066533488.1, WP_066536442.1, WP_066537261.1, WP_066538148.1, WP_066538142.1, WP_066536888.1, WP_066533664.1, WP_066533916.1, WP_066538120.1, WP_066541428.1, WP_066534957.1, WP_066539576.1, WP_066534667.1, WP_066537120.1

Subsystem: Alternate Carbon Metabolism